Organism: Mus musculus
Category: Metabolite Pathway / Metabolic
Propagated by homology from PW016170

## Steps
1. L-Serine + PC(18:2(9Z,12Z)/18:4(6Z,9Z,12Z,15Z)) => Choline + PS(18:2(9Z,12Z)/18:4(6Z,9Z,12Z,15Z)); catalyst: Phosphatidylserine synthase 1 (Ptdss1); EC 2.7.8.-
2. Transport: PS(18:2(9Z,12Z)/18:4(6Z,9Z,12Z,15Z)) [Endoplasmic Reticulum Membrane] => PS(18:2(9Z,12Z)/18:4(6Z,9Z,12Z,15Z)) [Mitochondrial Inner Membrane]
3. PS(18:2(9Z,12Z)/18:4(6Z,9Z,12Z,15Z)) => PE(18:2(9Z,12Z)/18:4(6Z,9Z,12Z,15Z)) + Carbon dioxide; catalyst: Phosphatidylserine decarboxylase proenzyme, mitochondrial (Pisd)
4. Transport: PE(18:2(9Z,12Z)/18:4(6Z,9Z,12Z,15Z)) [Endoplasmic Reticulum Membrane] => PE(18:2(9Z,12Z)/18:4(6Z,9Z,12Z,15Z)) [Mitochondrial Inner Membrane]
5. Ethanolamine + Adenosine triphosphate => Adenosine diphosphate + Hydrogen Ion + O-Phosphoethanolamine; catalyst: Choline kinase alpha (Chka); EC 2.7.1.82
6. Cytidine triphosphate + O-Phosphoethanolamine => CDP-Ethanolamine + Pyrophosphate; catalyst: Ethanolamine-phosphate cytidylyltransferase (Pcyt2); EC 2.7.7.14
7. DG(18:2(9Z,12Z)/18:4(6Z,9Z,12Z,15Z)/0:0) + CDP-Ethanolamine => Cytidine monophosphate + PE(18:2(9Z,12Z)/18:4(6Z,9Z,12Z,15Z)); catalyst: Choline/ethanolaminephosphotransferase 1 (Cept1)

## Linked pathways
Phosphatidylcholine Biosynthesis via PC(18:2(9Z,12Z)/18:4(6Z,9Z,12Z,15Z))

## Proteins
Phosphatidylserine synthase 1 (Ptdss1, Q99LH2); Ethanolamine-phosphate cytidylyltransferase (Pcyt2, Q922E4); Choline kinase alpha (Chka, O54804); Choline/ethanolaminephosphotransferase 1 (Cept1, Q8BGS7); Phosphatidylserine decarboxylase proenzyme, mitochondrial (Pisd, Q8BSF4)

## Metabolites
Adenosine diphosphate; Adenosine triphosphate; CDP-Ethanolamine; Carbon dioxide; Choline; Cytidine monophosphate; Cytidine triphosphate; DG(18:2(9Z,12Z)/18:4(6Z,9Z,12Z,15Z)/0:0); Ethanolamine; Hydrogen Ion; L-Serine; O-Phosphoethanolamine; PC(18:2(9Z,12Z)/18:4(6Z,9Z,12Z,15Z)); PE(18:2(9Z,12Z)/18:4(6Z,9Z,12Z,15Z)); PS(18:2(9Z,12Z)/18:4(6Z,9Z,12Z,15Z)); Pyrophosphate

## Summary
Phosphatidylethanolamines (PE) are a class of phospholipids that incorporate a phosphoric acid headgroup into a diacylglycerol backbone. They are the second most abundant phospholipid in eukaryotic cell membranes, and contrary to phosphatidylcholine, it is concentrated with phosphatidylserine in the cell membrane's inner leaflet. In the visualization, all enzymes that are dark green in colour are membrane-localized. The first pathway synthesizes phosphatidylethanolamine from ethanolamine via the Kennedy pathway. First, the cytosol-localized enzyme choline/ethanolamine kinase catalyzes the conversion of choline into phosphocholine. Second, choline-phosphate cytidylyltransferase, localized to the endoplasmic reticulum membrane, catalyzes the conversion of phosphocholine to CDP-choline. Last, choline/ethanolaminephosphotransferase catalyzes phosphatidylcholine biosynthesis from CDP-choline. It requires either magnesium or manganese ions as cofactors. Phosphatidylethanolamine is also synthesized from phosphatidylserine at the mitochondrial inner membrane by phosphatidylserine decarboxylase. Phosphatidylserine, itself, is synthesized using a base-exchange reaction with phosphatidylcholine. This reaction is catalyzed by phosphatidylserine synthase which is located in the endoplasmic reticulum membrane.

## References
PMID 19468303, PMID 15489334, PMID 15161093, PMID 21183079, PMID 10432300, PMID 16141072, PMID 6862014

Pathway: Phosphatidylethanolamine Biosynthesis PE(18:2(9Z,12Z)/18:4(6Z,9Z,12Z,15Z)) (SMP0071492, PW072508)